One subsystem of Path2Models BMID000000140757, a genome-scale metabolic model of Buchnera aphidicola subsp. Acyrthosiphon pisum (strain LL01): 9 reactions and 4 genes.
The model assigns no subsystems; reactions are grouped by the KEGG pathway of their KEGG reaction, so a group may be only a fragment of its pathway. Arrows are two-way because the pipeline did not curate directions.

- H(+) + NADH(2-) + folate <-> dihydrofolate(2-) + NAD(+) in the intracellular. dihydrofolate:NAD+ oxidoreductase (EC 1.5.1.3), encoded by CWO_00710.
- H(+) + NADH(2-) + dihydrofolate(2-) <-> (6S)-5,6,7,8-tetrahydrofolate + NAD(+) in the intracellular. 5,6,7,8-tetrahydrofolate:NAD+ oxidoreductase (EC 1.5.1.3), encoded by CWO_00710.
- 2 H(+) + 2 NADH(2-) + folate <-> (6S)-5,6,7,8-tetrahydrofolate + 2 NAD(+) in the intracellular. 5,6,7,8-tetrahydrofolate:NAD+ oxidoreductase (EC 1.5.1.3), encoded by CWO_00710.
- H(+) + dihydrofolate(2-) + NADPH <-> NADP(+) + (6S)-5,6,7,8-tetrahydrofolate in the intracellular. 5,6,7,8-tetrahydrofolate:NADP+ oxidoreductase (EC 1.5.1.3), encoded by CWO_00710 or MetaCyc_BU143_MONOMER.
- H(+) + NADPH + folate <-> dihydrofolate(2-) + NADP(+) in the intracellular. dihydrofolate:NADP+ oxidoreductase (EC 1.5.1.3), encoded by CWO_00710.
- H(+) + dihydrofolate(2-) + ADP + phosphate <-> ATP + L-glutamate + 7,8-dihydropteroate in the intracellular. 7,8-dihydropteroate:L-glutamate ligase (ADP-forming) (EC 6.3.2.12, 6.3.2.17), encoded by CWO_00850 or MetaCyc_BU167_MONOMER.
- Tetrahydrofolyl-[Glu](n) + ATP + L-glutamate <-> Tetrahydrofolyl-[Glu](n) + ADP + phosphate in the intracellular. Tetrahydrofolyl-[Glu](n):L-glutamate gamma-ligase (ADP-forming) (EC 6.3.2.17), encoded by CWO_00850.
- ATP + (6S)-5,6,7,8-tetrahydrofolate + L-glutamate <-> a tetrahydrofolate-glutamate + ADP + phosphate in the intracellular. Tetrahydrofolate:L-glutamate gamma-ligase (ADP-forming) (EC 6.3.2.17), encoded by CWO_00850.
- 2 H(+) + 2 NADPH + folate <-> 2 NADP(+) + (6S)-5,6,7,8-tetrahydrofolate in the intracellular. 5,6,7,8-tetrahydrofolate:NADP+ oxidoreductase (EC 1.5.1.3), encoded by CWO_00710.

Subsystem: Folate biosynthesis